One subsystem of Path2Models BMID000000141514, a genome-scale metabolic model of Sulfolobus islandicus (strain Y.G.57.14 / Yellowstone #1): 1 reaction and 4 genes.
The model assigns no subsystems; reactions are grouped by the KEGG pathway of their KEGG reaction, so a group may be only a fragment of its pathway. Arrows are two-way because the pipeline did not curate directions.

reaction | equation | compartment | EC | gene rule | PMID
acetaldehyde:NAD+ oxidoreductase (CoA-acetylating) | H(+) + NADH(2-) + acetyl-CoA(4-) ⇌ CoA + acetaldehyde + NAD(+) | intracellular | 1.2.1.10 | MetaCyc_GHF0_405_MONOMER or MetaCyc_GHF0_1061_MONOMER or MetaCyc_GHF0_2383_MONOMER or MetaCyc_GHF0_2471_MONOMER | -

Subsystem: Xylene degradation